tetrahydrofolate biosynthesis in an organism or community that the file does not name
Subsystem of output_orthofinder_from_UTI89 (PaulineGHG/aucomana), a genome-scale metabolic model of an organism or community that the file does not name. It holds 3 reactions and 3 genes.

reaction | equation | compartment | EC | gene rule | PMID
dihydrofolate reductase | a 7,8-dihydrofolate + NADPH + H+ => a tetrahydrofolate + NADP+ | cytosol | - | LF82_0721 | -
7,8-dihydropteroate synthase | (7,8-dihydropterin-6-yl)methyl diphosphate + 4-aminobenzoate => 7,8-dihydropteroate + diphosphate | cytosol | - | LF82_0728 | -
bifunctional folylpolyglutamate synthase/dihydrofolate synthase | L-glutamate + ATP + 7,8-dihydropteroate => H+ + 7,8-dihydrofolate monoglutamate + phosphate + ADP | cytosol | - | LF82_0723 | -